L-lysine biosynthesis II in Treponema bryantii NK4A124
Subsystem of Treponema_bryantii_NK4A124_[TrebryNK4A124_FD] (thh32/MiMiC2), a genome-scale metabolic model of Treponema bryantii NK4A124. It holds 7 reactions and 6 genes.

1. ATP:L-aspartate 4-phosphotransferase (rxn00337_c0), EC 2.7.2.4
   ATP + L-Aspartate <-> ADP + 4-Phospho-L-aspartate  (cytosol)
   Genes: scaffold00014_21068_19650 or scaffold00019_34528_33218
   KEGG R00480; MetaNetX MNXR96085

2. L-Aspartate-4-semialdehyde:NADP+ oxidoreductase (phosphorylating) (rxn01643_c0), EC 1.2.1.11
   Phosphate + NADP + L-Aspartate4-semialdehyde <-> H+ + 4-Phospho-L-aspartate + NADPH  (cytosol)
   Genes: scaffold00002_199946_198882
   KEGG R02291; MetaNetX MNXR96039

3. L-Aspartate-4-semialdehyde hydro-lyase (adding pyruvate and cyclizing) (rxn01644_c0), EC 4.3.3.7, 4.2.1.52
   Pyruvate + L-Aspartate4-semialdehyde -> H+ + H2O + (2S,4S)-4-Hydroxy-2,3,4,5-tetrahydrodipicolinate  (cytosol)
   Genes: scaffold00002_200910_200008

4. 2,3,4,5-Tetrahydrodipicolinate:NAD+ oxidoreductase (rxn02928_c0), EC 1.17.1.8, 1.3.1.26
   H+ + NADH + (2S,4S)-4-Hydroxy-2,3,4,5-tetrahydrodipicolinate -> H2O + NAD + tetrahydrodipicolinate  (cytosol)

5. 2,3,4,5-Tetrahydrodipicolinate:NADP+ oxidoreductase (rxn02929_c0), EC 1.17.1.8, 1.3.1.26
   H+ + NADPH + (2S,4S)-4-Hydroxy-2,3,4,5-tetrahydrodipicolinate -> H2O + NADP + tetrahydrodipicolinate  (cytosol)

6. LL-2,6-Diaminoheptanedioate 2-epimerase (rxn01974_c0), EC 5.1.1.7
   LL-2,6-Diaminopimelate <-> meso-2,6-Diaminopimelate  (cytosol)
   Genes: scaffold00010_12384_11452
   KEGG R02735; MetaNetX MNXR97143

7. meso-2,6-diaminoheptanedioate carboxy-lyase (L-lysine-forming) (rxn00313_c0), EC 4.1.1.20
   H+ + meso-2,6-Diaminopimelate -> CO2 + L-Lysine  (cytosol)
   Genes: scaffold00007_155290_154070
   KEGG R00451; MetaNetX MNXR97141